# Butanoate metabolism - Bacillus sp. 1NLA3E
KEGG pathway baci00650
Organism: Bacillus sp. 1NLA3E (Prokaryotes > Bacteria > Bacilli > Bacillus)
Projected from a reference pathway through KEGG orthologs, so not all of it need apply to this organism.
Class: Metabolism > Carbohydrate metabolism

[Reactions]
  Acetyl-CoA <=> Acetoacetyl-CoA. 2 Acetyl-CoA <=> CoA + Acetoacetyl-CoA (R00238, EC 2.3.1.9). Catalysed by acetyl-CoA C-acetyltransferase: B1NLA3E_20505, B1NLA3E_21665.
  (S)-3-Hydroxy-3-methylglutaryl-CoA => Acetoacetate + Acetyl-CoA. (S)-3-Hydroxy-3-methylglutaryl-CoA <=> Acetyl-CoA + Acetoacetate (R01360, EC 4.1.3.4). Catalysed by hydroxymethylglutaryl-CoA lyase: B1NLA3E_07740.
  Succinate semialdehyde => Succinate. Succinate semialdehyde + NAD+ + H2O <=> Succinate + NADH + H+ (R00713, EC 1.2.1.16). Catalysed by succinate-semialdehyde dehydrogenase / glutarate-semialdehyde dehydrogenase: B1NLA3E_08580, B1NLA3E_08625, B1NLA3E_19000.
  Succinate semialdehyde => Succinate. Succinate semialdehyde + NADP+ + H2O <=> Succinate + NADPH + H+ (R00714, EC 1.2.1.16, 1.2.1.79). Catalysed by succinate-semialdehyde dehydrogenase / glutarate-semialdehyde dehydrogenase: B1NLA3E_08580, B1NLA3E_08625, B1NLA3E_19000.
  Acetoacetate <=> Acetoacetyl-CoA. Succinyl-CoA + Acetoacetate <=> Succinate + Acetoacetyl-CoA (R00410, EC 2.8.3.5). Catalysed by 3-oxoacid CoA-transferase subunit A: B1NLA3E_07755; 3-oxoacid CoA-transferase subunit B: B1NLA3E_07760.
  Acetoacetyl-CoA <=> Acetoacetate. Acetoacetyl-CoA + Acetate <=> Acetoacetate + Acetyl-CoA (R01359, EC 2.8.3.8). Catalysed by acetate CoA/acetoacetate CoA-transferase alpha subunit: B1NLA3E_08170; acetate CoA/acetoacetate CoA-transferase beta subunit: B1NLA3E_08175, B1NLA3E_14075.
  Succinate <=> Fumarate. Quinone + Succinate <=> Hydroquinone + Fumarate (R02164, EC 1.3.5.1). Catalysed by succinate dehydrogenase flavoprotein subunit: sdhA (B1NLA3E_16940), sdhA (B1NLA3E_20380); succinate dehydrogenase iron-sulfur subunit: sdhB (B1NLA3E_16935), B1NLA3E_20280, sdhB (B1NLA3E_20375); succinate dehydrogenase cytochrome b subunit: B1NLA3E_16945, B1NLA3E_20385.
  Pyruvate => Acetyl-CoA. Acetyl-CoA + Formate <=> CoA + Pyruvate (R00212, EC 2.3.1.54). Catalysed by formate C-acetyltransferase: B1NLA3E_07140, B1NLA3E_12870.
  Pyruvate => (S)-2-Acetolactate. (S)-2-Acetolactate + CO2 <=> 2 Pyruvate (R00226, EC 2.2.1.6). Catalysed by acetolactate synthase I/II/III large subunit: B1NLA3E_11275, B1NLA3E_16885, B1NLA3E_20185; acetolactate synthase I/III small subunit: ilvH (B1NLA3E_16880).
  Pyruvate => Acetyl-CoA. 2 Reduced ferredoxin + Acetyl-CoA + CO2 + 2 H+ <=> 2 Oxidized ferredoxin + Pyruvate + CoA (R01196, EC 1.2.7.1, 1.2.7.11). Catalysed by pyruvate ferredoxin oxidoreductase alpha subunit: B1NLA3E_05260; pyruvate ferredoxin oxidoreductase gamma subunit: B1NLA3E_05255; 2-oxoglutarate/2-oxoacid ferredoxin oxidoreductase subunit alpha: B1NLA3E_06820; 2-oxoglutarate/2-oxoacid ferredoxin oxidoreductase subunit beta: B1NLA3E_06825.
  Butanal => Butanoyl-CoA. Butanal + CoA + NAD+ <=> Butanoyl-CoA + NADH + H+ (R01172, EC 1.2.1.10, 1.2.1.87). Catalysed by acetaldehyde dehydrogenase / alcohol dehydrogenase: B1NLA3E_07135, B1NLA3E_09900; acetaldehyde/propanal dehydrogenase: B1NLA3E_08430, B1NLA3E_09190, B1NLA3E_13975.
  Butanoyl-CoA => Crotonoyl-CoA. Butanoyl-CoA + FAD <=> FADH2 + Crotonoyl-CoA (R01175, EC 1.3.8.1). Catalysed by butyryl-CoA dehydrogenase: B1NLA3E_21650.
  Butanoyl-CoA <=> Butanoic acid. Butanoyl-CoA + Acetate <=> Butanoic acid + Acetyl-CoA (R01179, EC 2.8.3.8). Catalysed by acetate CoA/acetoacetate CoA-transferase alpha subunit: B1NLA3E_08170; acetate CoA/acetoacetate CoA-transferase beta subunit: B1NLA3E_08175, B1NLA3E_14075.
  Butanoic acid <=> Butanoylphosphate. ATP + Butanoic acid <=> ADP + Butanoylphosphate (R01688, EC 2.7.2.7). Catalysed by butyrate kinase: B1NLA3E_15385.
  Crotonoyl-CoA <=> (S)-3-Hydroxybutanoyl-CoA. (S)-3-Hydroxybutanoyl-CoA <=> Crotonoyl-CoA + H2O (R03026, EC 4.2.1.150). Catalysed by short-chain-enoyl-CoA hydratase: B1NLA3E_07745.
  (S)-3-Hydroxybutanoyl-CoA <=> Acetoacetyl-CoA. (S)-3-Hydroxybutanoyl-CoA + NAD+ <=> Acetoacetyl-CoA + NADH + H+ (R01975, EC 1.1.1.35). Catalysed by 3-hydroxyacyl-CoA dehydrogenase: B1NLA3E_18820.
  (S)-3-Hydroxybutanoyl-CoA <=> Acetoacetyl-CoA. (S)-3-Hydroxybutanoyl-CoA + NADP+ <=> Acetoacetyl-CoA + NADPH + H+ (R01976, EC 1.1.1.157). Catalysed by 3-hydroxybutyryl-CoA dehydrogenase: B1NLA3E_21660.
  (R)-3-Hydroxybutanoyl-CoA <=> Acetoacetyl-CoA. (R)-3-Hydroxybutanoyl-CoA + NADP+ <=> Acetoacetyl-CoA + NADPH + H+ (R01977, EC 1.1.1.36). Catalysed by acetoacetyl-CoA reductase: fabG (B1NLA3E_10795).
  (R)-3-Hydroxybutanoyl-CoA <=> Crotonoyl-CoA. (R)-3-Hydroxybutanoyl-CoA <=> Crotonoyl-CoA + H2O (R03027, EC 4.2.1.55). Catalysed by 3-hydroxybutyryl-CoA dehydratase: B1NLA3E_10780.
  (R)-3-Hydroxybutanoyl-CoA <=> Poly-beta-hydroxybutyrate. n (R)-3-Hydroxybutanoyl-CoA <=> Poly-beta-hydroxybutyrate + n CoA (R04254, EC 2.3.1.304). Catalysed by poly[(R)-3-hydroxyalkanoate] polymerase subunit PhaC: B1NLA3E_10800.
  Succinyl-CoA <=> Succinate. Succinyl-CoA + Acetate <=> Acetyl-CoA + Succinate (R10343, EC 2.8.3.18). Catalysed by succinyl-CoA:acetate CoA-transferase: B1NLA3E_01785.

[Other genes on the map]
  B1NLA3E_14080: acetate CoA-transferase subunit
  B1NLA3E_20275: heterodisulfide reductase subunit
